Anaplerotic Reactions in an organism or community that the file does not name
Subsystem of SRR9220408.asm1 (Gibbons-Lab/2021_microbiome_course_data), a genome-scale metabolic model of an organism or community that the file does not name. It holds 4 reactions and 5 genes.
The model file names no subsystems; reactions are grouped by the subsystem or pathway that their identifiers have in BiGG, VMH, KEGG or MetaCyc, so a group may be only a fragment of its pathway.

reaction | equation | compartment | EC | gene rule | PMID
Malic enzyme (NADP) | L-Malate + Nicotinamide adenine dinucleotide phosphate → CO2 + Nicotinamide adenine dinucleotide phosphate - reduced + Pyruvate | cytosol | 1.1.1.40 | k141_24_26 | -
Inorganic diphosphatase | H2O + Diphosphate → H+ + 2 Phosphate | cytosol | 3.6.1.1 | k141_14_19 or k141_26_30 or k141_66_140 | -
Inorganic triphosphatase | H2O + Inorganic triphosphate → H+ + Phosphate + Diphosphate | cytosol | 3.6.1.25 | k141_14_19 or k141_66_140 | -
Phosphoenolpyruvate carboxylase | CO2 + H2O + Phosphoenolpyruvate → H+ + Oxaloacetate + Phosphate | cytosol | 4.1.1.31 | k141_10_10 | -

Genes: k141_24_26, k141_14_19, k141_26_30, k141_66_140, k141_10_10